One subsystem of Path2Models BMID000000140958, a genome-scale metabolic model of Staphylothermus hellenicus (strain DSM 12710 / JCM 10830 / BK20S6-10-b1 / P8): 23 reactions and 25 genes.
The model assigns no subsystems; reactions are grouped by the KEGG pathway of their KEGG reaction, so a group may be only a fragment of its pathway. Arrows are two-way because the pipeline did not curate directions.

reaction | equation | compartment | EC | gene rule | PMID
D-fructose-1,6-bisphosphate D-glyceraldehyde-3-phosphate-lyase (glycerone-phosphate-forming) | D-fructofuranose 1,6-bisphosphate(4-) <=> D-glyceraldehyde 3-phosphate + glycerone phosphate | intracellular | 4.1.2.13 | fba [Shell_0808] or fbp [Shell_1565] or MetaCyc_GC4A_826_MONOMER | -
D-glyceraldehyde 3-phosphate:NADP+ oxidoreductase | H2O + NADP(+) + D-glyceraldehyde 3-phosphate <=> 2 H(+) + 3-phospho-D-glycerate + NADPH | intracellular | 1.2.1.9 | gapN [Shell_0726] or SHELL_RS00630 [Shell_0125] or SHELL_RS04025 [Shell_0821] or SHELL_RS04140 [Shell_0845] or SHELL_RS06155 [Shell_1268] | -
2-deoxy-D-ribose-5-phosphate acetaldehyde-lyase (D-glyceraldehyde-3-phosphate-forming) | D-glyceraldehyde 3-phosphate + acetaldehyde <=> 2-deoxy-D-ribofuranose 5-phosphate(2-) | intracellular | 4.1.2.4 | deoC [Shell_0474] or MetaCyc_GC4A_492_MONOMER | -
R02750 | H(+) + 2-deoxy-D-ribofuranose 5-phosphate(2-) + ADP <=> ATP + Deoxyribose | intracellular | 2.7.1.15 | SHELL_RS01690 [Shell_0340] or SHELL_RS03900 [Shell_0794] | -
D-Fructose-1,6-bisphosphate 1-phosphohydrolase | H2O + D-fructofuranose 1,6-bisphosphate(4-) <=> beta-D-fructofuranose 6-phosphate(2-) + phosphate | intracellular | 3.1.3.11 | fbp [Shell_1565] | -
alpha-D-Glucose 6-phosphate ketol-isomerase | beta-D-fructofuranose 6-phosphate(2-) <=> alpha-D-glucose 6-phosphate(2-) | intracellular | 5.3.1.9 | SHELL_RS06375 [Shell_1315] | -
alpha-D-Glucose 6-phosphate ketol-isomerase | alpha-D-glucose 6-phosphate(2-) <=> beta-D-glucose 6-phosphate(2-) | intracellular | 5.1.3.15, 5.3.1.9 | SHELL_RS06375 [Shell_1315] | -
D-arabino-hex-3-ulose-6-phosphate isomerase | beta-D-fructofuranose 6-phosphate(2-) <=> D-arabino-hex-3-ulose 6-phosphate(2-) | intracellular | 5.3.1.27 | hxlB [Shell_0416] or MetaCyc_GC4A_433_MONOMER | -
D-arabino-hex-3-ulose-6-phosphate formaldehyde-lyase (D-ribulose-5-phosphate-forming) | D-ribulose 5-phosphate(2-) + formaldehyde <=> D-arabino-hex-3-ulose 6-phosphate(2-) | intracellular | 4.1.2.-, 4.1.2.43 | SHELL_RS01555 [Shell_0310] | -
ATP:D-fructose-6-phosphate 1-phosphotransferase | H(+) + D-fructofuranose 1,6-bisphosphate(4-) + ADP <=> ATP + beta-D-fructofuranose 6-phosphate(2-) | intracellular | 2.7.1.11 | fbp [Shell_1565] | -
ADP:D-fructose-6-phosphate 1-phosphotransferase | H(+) + AMP + D-fructofuranose 1,6-bisphosphate(4-) <=> ADP + beta-D-fructofuranose 6-phosphate(2-) | intracellular | 2.7.1.146 | fbp [Shell_1565] | -
ATP:D-ribose-5-phosphate diphosphotransferase | H(+) + AMP + 5-phosphoribosyl diphosphate <=> ATP + D-ribose 5-phosphate | intracellular | 2.7.6.1 | prs [Shell_1217] or MetaCyc_GC4A_1237_MONOMER | -
ATP:D-ribose 5-phosphotransferase | H(+) + ADP + D-ribose 5-phosphate <=> ATP + beta-D-ribose | intracellular | 2.7.1.15 | SHELL_RS01690 [Shell_0340] or SHELL_RS03900 [Shell_0794] | -
D-ribose-5-phosphate aldose-ketose-isomerase | D-ribulose 5-phosphate(2-) <=> D-ribose 5-phosphate | intracellular | 5.3.1.20, 5.3.1.6 | rpiA [Shell_1471] or MetaCyc_GC4A_1509_MONOMER | -
D-Ribose 1,5-phosphomutase | alpha-D-ribose 1-phosphate(2-) <=> D-ribose 5-phosphate | intracellular | 5.4.2.2, 5.4.2.7 | glmM [Shell_1165] | -
ATP:(R)-glycerate 2-phosphotransferase | H(+) + 2-phospho-D-glycerate + ADP <=> D-glycerate + ATP | intracellular | 2.7.1.165, 2.7.1.31 | SHELL_RS00275 [Shell_0054] or MetaCyc_GC4A_57_MONOMER | -
glyceraldehyde ferredoxin oxidoreductase | H(+) + reduced ferredoxin + D-glycerate <=> oxidized ferredoxin + H2O + D-glyceraldehyde | intracellular | 1.2.7.5 | SHELL_RS00630 [Shell_0125] or SHELL_RS04140 [Shell_0845] or SHELL_RS06155 [Shell_1268] | -
R08570 | pyruvate + D-glyceraldehyde <=> 2-dehydro-3-deoxy-D-gluconate | intracellular | 4.1.2.-, 4.1.2.14, 4.1.2.21 | - | -
D-gluconate hydro-lyase (2-dehydro-3-deoxy-D-gluconate-forming) | H2O + 2-dehydro-3-deoxy-D-gluconate <=> D-gluconate | intracellular | 4.2.1.39 | - | -
D-Glucono-1,5-lactone lactonohydrolase | H2O + D-glucono-1,5-lactone <=> H(+) + D-gluconate | intracellular | 3.1.1.17 | - | -
6-phospho-D-gluconate:NADP+ 2-oxidoreductase (decarboxylating) | CO(2) + D-ribulose 5-phosphate(2-) + NADPH <=> 6-phosphonatooxy-D-gluconate + NADP(+) | intracellular | 1.1.1.-, 1.1.1.44 | MetaCyc_GC4A_592_MONOMER | -
beta-D-Glucose:NADP+ 1-oxoreductase | H(+) + D-glucono-1,5-lactone + NADPH <=> beta-D-glucose + NADP(+) | intracellular | 1.1.1.119, 1.1.1.47 | MetaCyc_GC4A_192_MONOMER | -
ATP:ribose-1,5-bisphosphate phosphotransferase | 5-phosphoribosyl diphosphate + ADP <=> ATP + alpha-D-ribose 1,5-bisphosphate | intracellular | 2.7.4.23 | - | -

Subsystem: Pentose phosphate pathway